# Biosynthesis of cofactors - Salmonella enterica subsp. enterica serovar Enteritidis P125109 (part 2 of 2)
KEGG pathway set01240
Organism: Salmonella enterica subsp. enterica serovar Enteritidis P125109 (Prokaryotes > Bacteria > Enterobacteria > Salmonella)
Genes are placed on KEGG's reference pathway by orthology. The organism may not use every step.

[Pyridoxal phosphate biosynthesis, erythrose-4P => pyridoxal-P (module M00124, complete in this genome)]
(3) 2-Oxo-3-hydroxy-4-phosphobutanoate <=> O-Phospho-4-hydroxy-L-threonine. O-Phospho-4-hydroxy-L-threonine + 2-Oxoglutarate <=> 2-Oxo-3-hydroxy-4-phosphobutanoate + L-Glutamate (R05085, EC 2.6.1.52). Catalysed by phosphoserine aminotransferase: serC (SEN0881).
(4) O-Phospho-4-hydroxy-L-threonine => 2-Amino-3-oxo-4-phosphonooxybutyrate. O-Phospho-4-hydroxy-L-threonine + NAD+ <=> 2-Amino-3-oxo-4-phosphonooxybutyrate + NADH + H+ (R05681, EC 1.1.1.262). Catalysed by 4-hydroxythreonine-4-phosphate dehydrogenase: pdxA (SEN0093).
(5) 2-Amino-3-oxo-4-phosphonooxybutyrate => 3-Amino-2-oxopropyl phosphate. 2-Amino-3-oxo-4-phosphonooxybutyrate <=> 3-Amino-2-oxopropyl phosphate + CO2 (R07406, EC 1.1.1.262). Catalysed by 4-hydroxythreonine-4-phosphate dehydrogenase: pdxA.
(6) 3-Amino-2-oxopropyl phosphate => Pyridoxine phosphate. 3-Amino-2-oxopropyl phosphate + 1-Deoxy-D-xylulose 5-phosphate <=> Pyridoxine phosphate + Orthophosphate + 2 H2O (R05838, EC 2.6.99.2). Catalysed by pyridoxine 5-phosphate synthase: pdxJ (SEN2558).
(7) Pyridoxine phosphate => Pyridoxal phosphate. Pyridoxine phosphate + Oxygen <=> Hydrogen peroxide + Pyridoxal phosphate (R00278, EC 1.4.3.5). Catalysed by pyridoxamine 5'-phosphate oxidase: pdxH (SEN1599).

[De novo pyrimidine biosynthesis, glutamine (+ PRPP) => UMP (module M00051, complete in this genome)]
(1) L-Glutamine => Carbamoyl phosphate. 2 ATP + L-Glutamine + HCO3- + H2O <=> 2 ADP + Orthophosphate + L-Glutamate + Carbamoyl phosphate (R00575, EC 6.3.5.5). Catalysed by carbamoyl-phosphate synthase large subunit: carB (SEN0067); carbamoyl-phosphate synthase small subunit: carA (SEN0066).
(2) Carbamoyl phosphate => N-Carbamoyl-L-aspartate. Carbamoyl phosphate + L-Aspartate <=> Orthophosphate + N-Carbamoyl-L-aspartate (R01397, EC 2.1.3.2). Catalysed by aspartate carbamoyltransferase catalytic subunit: pyrB (SEN4211); aspartate carbamoyltransferase regulatory subunit: pyrI (SEN4210).
(3) N-Carbamoyl-L-aspartate => (S)-Dihydroorotate. (S)-Dihydroorotate + H2O <=> N-Carbamoyl-L-aspartate (R01993, EC 3.5.2.3). Catalysed by dihydroorotase: pyrC (SEN1885), SEN4194.
(4) (S)-Dihydroorotate => Orotate. (S)-Dihydroorotate + Quinone <=> Orotate + Hydroquinone (R01868, EC 1.3.5.2). Catalysed by dihydroorotate dehydrogenase: pyrD (SEN0923).
(5) Orotate + 5-Phospho-alpha-D-ribose 1-diphosphate => Orotidine 5'-phosphate. Orotidine 5'-phosphate + Diphosphate <=> Orotate + 5-Phospho-alpha-D-ribose 1-diphosphate (R01870, EC 2.4.2.10). Catalysed by orotate phosphoribosyltransferase: pyrE (SEN3555).
(6) Orotidine 5'-phosphate => UMP. Orotidine 5'-phosphate <=> UMP + CO2 (R00965, EC 4.1.1.23). Catalysed by orotidine-5'-phosphate decarboxylase: pyrF (SEN1326).

[Pyrimidine ribonucleotide biosynthesis, UMP => UDP/UTP,CDP/CTP (module M00052, complete in this genome)]
(1) UMP <=> UDP. ATP + UMP <=> ADP + UDP (R00158, EC 2.7.4.22). Catalysed by uridylate kinase: pyrH (SEN0225).
(2) UDP <=> UTP. ATP + UDP <=> ADP + UTP (R00156, EC 2.7.4.6). Catalysed by nucleoside-diphosphate kinase: ndk (SEN2506).
(3) UTP => CTP. ATP + UTP + Ammonia <=> ADP + Orthophosphate + CTP (R00571, EC 6.3.4.2). Catalysed by CTP synthase: pyrG (SEN2792). Alternatively: ATP + UTP + L-Glutamine + H2O <=> ADP + Orthophosphate + CTP + L-Glutamate (R00573, EC 6.3.4.2). Catalysed by CTP synthase: pyrG.
(4) CTP <=> CDP. ATP + CDP <=> ADP + CTP (R00570, EC 2.7.4.6). Catalysed by nucleoside-diphosphate kinase: ndk.

[NAD biosynthesis, aspartate => quinolinate => NAD (module M00115, complete in this genome)]
(1) L-Aspartate => Iminoaspartate. L-Aspartate + Oxygen <=> Iminoaspartate + Hydrogen peroxide (R00481, EC 1.4.3.16). Catalysed by L-aspartate oxidase: nadB (SEN2568).
(2) Iminoaspartate => Quinolinate. Quinolinate + 2 H2O + Orthophosphate <=> Iminoaspartate + Glycerone phosphate (R04292, EC 2.5.1.72). Catalysed by quinolinate synthase: nadA (SEN0701).
(3) Quinolinate => Nicotinate D-ribonucleotide. Nicotinate D-ribonucleotide + Diphosphate + CO2 <=> Quinolinate + 5-Phospho-alpha-D-ribose 1-diphosphate (R03348, EC 2.4.2.19). Catalysed by nicotinate-nucleotide pyrophosphorylase (carboxylating): nadC (SEN0149).
(4) Nicotinate D-ribonucleotide => Deamino-NAD+. ATP + Nicotinate D-ribonucleotide <=> Diphosphate + Deamino-NAD+ (R03005, EC 2.7.7.18). Catalysed by nicotinate-nucleotide adenylyltransferase: nadD (SEN0614).
(5) Deamino-NAD+ => NAD+. ATP + Deamino-NAD+ + Ammonia <=> AMP + Diphosphate + NAD+ (R00189, EC 6.3.1.5). Catalysed by NAD+ synthase: nadE (SEN1733).

[Pantothenate biosynthesis, valine/L-aspartate => pantothenate (module M00119, complete in this genome)]
(1) L-Valine <=> 3-Methyl-2-oxobutanoic acid. L-Valine + 2-Oxoglutarate <=> 3-Methyl-2-oxobutanoic acid + L-Glutamate (R01214, EC 2.6.1.42). Catalysed by branched-chain amino acid aminotransferase: ilvE (SEN3709).
(2) 3-Methyl-2-oxobutanoic acid => 2-Dehydropantoate. 5,10-Methylenetetrahydrofolate + 3-Methyl-2-oxobutanoic acid + H2O <=> Tetrahydrofolate + 2-Dehydropantoate (R01226, EC 2.1.2.11). Catalysed by 3-methyl-2-oxobutanoate hydroxymethyltransferase: panB (SEN0187).
(3) 2-Dehydropantoate => (R)-Pantoate. (R)-Pantoate + NADP+ <=> 2-Dehydropantoate + NADPH + H+ (R02472, EC 1.1.1.169). Catalysed by 2-dehydropantoate 2-reductase: apbA (SEN0416), SEN2553.
(4) New starting compound: L-Aspartate => beta-Alanine. L-Aspartate <=> beta-Alanine + CO2 (R00489, EC 4.1.1.11). Catalysed by aspartate 1-decarboxylase: panD (SEN0185).
(5) (R)-Pantoate + beta-Alanine => Pantothenate. ATP + (R)-Pantoate + beta-Alanine <=> AMP + Diphosphate + Pantothenate (R02473, EC 6.3.2.1). Catalysed by pantoate--beta-alanine ligase: panC (SEN0186).

[Coenzyme A biosynthesis, pantothenate => CoA (module M00120, complete in this genome)]
(1) Pantothenate => D-4'-Phosphopantothenate. ATP + Pantothenate <=> ADP + D-4'-Phosphopantothenate (R03018, EC 2.7.1.33). Catalysed by type I pantothenate kinase: coaA (SEN3928).
(2) D-4'-Phosphopantothenate => (R)-4'-Phosphopantothenoyl-L-cysteine. CTP + D-4'-Phosphopantothenate + L-Cysteine <=> CMP + Diphosphate + (R)-4'-Phosphopantothenoyl-L-cysteine (R04231, EC 6.3.2.5). Catalysed by phosphopantothenoylcysteine decarboxylase / phosphopantothenate---cysteine ligase: dfp (SEN3552).
(3) (R)-4'-Phosphopantothenoyl-L-cysteine => Pantetheine 4'-phosphate. (R)-4'-Phosphopantothenoyl-L-cysteine <=> Pantetheine 4'-phosphate + CO2 (R03269, EC 4.1.1.36). Catalysed by phosphopantothenoylcysteine decarboxylase / phosphopantothenate---cysteine ligase: dfp.
(4) Pantetheine 4'-phosphate => Dephospho-CoA. ATP + Pantetheine 4'-phosphate <=> Diphosphate + Dephospho-CoA (R03035, EC 2.7.7.3). Catalysed by pantetheine-phosphate adenylyltransferase: kdtB (SEN3547).
(5) Dephospho-CoA => CoA. ATP + Dephospho-CoA <=> ADP + CoA (R00130, EC 2.7.1.24). Catalysed by dephospho-CoA kinase: yacE (SEN0144).

[Biotin biosynthesis, pimeloyl-ACP/CoA => biotin (module M00123, complete in this genome)]
(1) Pimeloyl-[acyl-carrier protein] => 8-Amino-7-oxononanoate. Pimeloyl-[acyl-carrier protein] + L-Alanine <=> 8-Amino-7-oxononanoate + Acyl-carrier protein + CO2 (R10124, EC 2.3.1.47). Catalysed by 8-amino-7-oxononanoate synthase: bioF (SEN0740).
(2) New starting compound: Pimeloyl-CoA => 8-Amino-7-oxononanoate. Pimeloyl-CoA + L-Alanine <=> 8-Amino-7-oxononanoate + CoA + CO2 (R03210, EC 2.3.1.47). Catalysed by 8-amino-7-oxononanoate synthase: bioF.
(3) 8-Amino-7-oxononanoate => 7,8-Diaminononanoate. S-Adenosyl-L-methionine + 8-Amino-7-oxononanoate <=> S-Adenosyl-4-methylthio-2-oxobutanoate + 7,8-Diaminononanoate (R03231, EC 2.6.1.62). Catalysed by adenosylmethionine---8-amino-7-oxononanoate aminotransferase: bioA (SEN0738).
(4) 7,8-Diaminononanoate => Dethiobiotin. ATP + 7,8-Diaminononanoate + CO2 <=> ADP + Orthophosphate + Dethiobiotin (R03182, EC 6.3.3.3). Catalysed by dethiobiotin synthetase: bioD (SEN0742), ynfK (SEN1561).
(5) Dethiobiotin => Biotin. Dethiobiotin + Sulfur donor + 2 S-Adenosyl-L-methionine + 2 e- + 2 H+ <=> Biotin + 2 L-Methionine + 2 5'-Deoxyadenosine (R01078, EC 2.8.1.6). Catalysed by biotin synthase: bioB (SEN0739).

[Molybdenum cofactor biosynthesis, GTP => molybdenum cofactor (module M00880, complete in this genome)]
(1) GTP => (8S)-3',8-Cyclo-7,8-dihydroguanosine 5'-triphosphate. GTP + S-Adenosyl-L-methionine + Reduced acceptor <=> (8S)-3',8-Cyclo-7,8-dihydroguanosine 5'-triphosphate + 5'-Deoxyadenosine + L-Methionine + Acceptor (R09394, EC 4.1.99.22). Catalysed by GTP 3',8-cyclase: moaA (SEN0748).
(2) (8S)-3',8-Cyclo-7,8-dihydroguanosine 5'-triphosphate => Precursor Z. (8S)-3',8-Cyclo-7,8-dihydroguanosine 5'-triphosphate + H2O <=> Precursor Z + Diphosphate (R11372, EC 4.6.1.17). Catalysed by cyclic pyranopterin monophosphate synthase: moaC (SEN0750).
(3) Precursor Z => Molybdopterin. Precursor Z + 2 Thiocarboxy-[sulfur-carrier protein] <=> Molybdopterin + 2 Sulfur-carrier protein (R09395, EC 2.8.1.12). Catalysed by molybdopterin synthase catalytic subunit: moaE (SEN0752).
(4) Molybdopterin => Adenylated molybdopterin. ATP + Molybdopterin <=> Diphosphate + Adenylated molybdopterin (R09726, EC 2.7.7.75). Catalysed by molybdopterin adenylyltransferase: moaB (SEN0749); molybdopterin adenylyltransferase: mog (SEN0007).
(5) Adenylated molybdopterin => Molybdoenzyme molybdenum cofactor. Adenylated molybdopterin + Molybdate <=> Molybdoenzyme molybdenum cofactor + AMP + H2O (R09735, EC 2.10.1.1). Catalysed by molybdopterin molybdotransferase: moeA (SEN0792).

[Adenine ribonucleotide biosynthesis, IMP => ADP,ATP (module M00049, complete in this genome)]
(1) IMP => N6-(1,2-Dicarboxyethyl)-AMP. GTP + IMP + L-Aspartate <=> GDP + Orthophosphate + N6-(1,2-Dicarboxyethyl)-AMP (R01135, EC 6.3.4.4). Catalysed by adenylosuccinate synthase: purA (SEN4132).
(2) N6-(1,2-Dicarboxyethyl)-AMP => AMP. N6-(1,2-Dicarboxyethyl)-AMP <=> Fumarate + AMP (R01083, EC 4.3.2.2). Catalysed by adenylosuccinate lyase: purB (SEN1817).
(3) AMP => ADP. ATP + AMP <=> 2 ADP (R00127, EC 2.7.4.3). Catalysed by adenylate kinase: adk (SEN0469).
(4) ADP => ATP. ATP + NDP <=> ADP + Nucleoside triphosphate (R00331, EC 2.7.4.6). Catalysed by nucleoside-diphosphate kinase: ndk.

[Lipoic acid biosynthesis, plants and bacteria, octanoyl-ACP => dihydrolipoyl-E2/H (module M00881, complete in this genome)]
(1) Octanoyl-[acp] => [Lipoyl-carrier protein E2]-N6-octanoyl-L-lysine. Octanoyl-[acp] + Lipoyl-carrier protein E2 <=> [Lipoyl-carrier protein E2]-N6-octanoyl-L-lysine + Acyl-carrier protein (R12427, EC 2.3.1.181). Catalysed by lipoyl(octanoyl) transferase: lipB (SEN0604).
(2) [Lipoyl-carrier protein E2]-N6-octanoyl-L-lysine => Enzyme N6-(dihydrolipoyl)lysine. [Lipoyl-carrier protein E2]-N6-octanoyl-L-lysine + [Fe-S] cluster scaffold protein carrying a [4Fe-4S]2+ cluster + 2 S-Adenosyl-L-methionine + 2 Reduced [2Fe-2S] ferredoxin + 8 H+ <=> Enzyme N6-(dihydrolipoyl)lysine + [Fe-S] cluster scaffold protein + 2 Hydrogen sulfide + 4 Fe2+ + 2 L-Methionine + 2 5'-Deoxyadenosine + 2 Oxidized [2Fe-2S] ferredoxin (R12423, EC 2.8.1.8). Catalysed by lipoyl synthase: lipA (SEN0602).
(3) From the substrate of step 1: Octanoyl-[acp] => [Glycine cleavage system H]-N6-octanoyl-L-lysine. Octanoyl-[acp] + Glycine cleavage system H <=> [Glycine cleavage system H]-N6-octanoyl-L-lysine + Acyl-carrier protein (R12428, EC 2.3.1.181). Catalysed by lipoyl(octanoyl) transferase: lipB.
(4) [Glycine cleavage system H]-N6-octanoyl-L-lysine => Dihydrolipoylprotein. [Glycine cleavage system H]-N6-octanoyl-L-lysine + [Fe-S] cluster scaffold protein carrying a [4Fe-4S]2+ cluster + 2 S-Adenosyl-L-methionine + 2 Reduced [2Fe-2S] ferredoxin + 8 H+ <=> Dihydrolipoylprotein + [Fe-S] cluster scaffold protein + 2 Hydrogen sulfide + 4 Fe2+ + 2 L-Methionine + 2 5'-Deoxyadenosine + 2 Oxidized [2Fe-2S] ferredoxin (R12424, EC 2.8.1.8). Catalysed by lipoyl synthase: lipA.

[Glutathione biosynthesis, glutamate => glutathione (module M00118, complete in this genome)]
(1) L-Glutamate => gamma-L-Glutamyl-L-cysteine. ATP + L-Glutamate + L-Cysteine <=> ADP + Orthophosphate + gamma-L-Glutamyl-L-cysteine (R00894, EC 6.3.2.2). Catalysed by glutamate---cysteine ligase: gshA (SEN2663).
(2) gamma-L-Glutamyl-L-cysteine => Glutathione. ATP + gamma-L-Glutamyl-L-cysteine + Glycine <=> ADP + Orthophosphate + Glutathione (R00497, EC 6.3.2.3). Catalysed by glutathione synthase: gshB (SEN2938).

[Cobalamin biosynthesis, anaerobic, uroporphyrinogen III => sirohydrochlorin => cobyrinate a,c-diamide (module M00924, partly present)]
(1) Uroporphyrinogen III => Precorrin 2. Reaction R03194 (cysG, hemX), as in step 6 of module M00846.
(2) Precorrin 2 => Sirohydrochlorin. Reaction R03947 (cysG), as in step 7 of module M00846.
(3) Sirohydrochlorin => Cobalt-sirohydrochlorin. Sirohydrochlorin + Cobalt ion <=> Cobalt-sirohydrochlorin + 2 H+ (R05807, EC 4.99.1.3). Catalysed by sirohydrochlorin cobaltochelatase: cbiK (SEN2023).
(4) Cobalt-sirohydrochlorin => Cobalt-factor III. Cobalt-sirohydrochlorin + S-Adenosyl-L-methionine <=> Cobalt-factor III + S-Adenosyl-L-homocysteine (R05808, EC 2.1.1.151). Catalysed by precorrin-2/cobalt-factor-2 C20-methyltransferase: cbiL (SEN2022).
(5) Cobalt-factor III => Cobalt-precorrin 4. S-Adenosyl-L-methionine + Cobalt-factor III + Reduced acceptor <=> S-Adenosyl-L-homocysteine + Cobalt-precorrin 4 + Acceptor (R11580, EC 2.1.1.272). Catalysed by precorrin-3B C17-methyltransferase / cobalt-factor III methyltransferase: cbiH (SEN2025).
(6) Cobalt-precorrin 4 => Cobalt-precorrin 5A. Cobalt-precorrin 4 + S-Adenosyl-L-methionine <=> Cobalt-precorrin 5A + S-Adenosyl-L-homocysteine (R05810, EC 2.1.1.271). Catalysed by precorrin-4/cobalt-precorrin-4 C11-methyltransferase: cbiF (SEN2027).
(7) Cobalt-precorrin 5A => Cobalt-precorrin 5B. Cobalt-precorrin 5A + H2O <=> Cobalt-precorrin 5B + Acetaldehyde (R07772, EC 3.7.1.12). Catalysed by cobalt-precorrin 5A hydrolase: cbiG (SEN2026).
(8) Cobalt-precorrin 5B => Cobalt-precorrin 6. Cobalt-precorrin 5B + S-Adenosyl-L-methionine <=> Cobalt-precorrin 6 + S-Adenosyl-L-homocysteine (R07773, EC 2.1.1.195). Catalysed by cobalt-precorrin-5B (C1)-methyltransferase: cbiD (SEN2030).
(9) Cobalt-precorrin 6 => Cobalt-dihydro-precorrin 6. Cobalt-precorrin 6 + NADH + H+ <=> Cobalt-dihydro-precorrin 6 + NAD+ (R05812, EC 1.3.1.106). Catalysed by precorrin-6A/cobalt-precorrin-6A reductase: cbiJ (SEN2024).
(10) Cobalt-dihydro-precorrin 6 => Cobalt-precorrin 7. Cobalt-dihydro-precorrin 6 + S-Adenosyl-L-methionine <=> Cobalt-precorrin 7 + S-Adenosyl-L-homocysteine + CO2 (R07774, EC 2.1.1.196). Catalysed by cobalt-precorrin-6B (C15)-methyltransferase: cbiT (SEN2028).
(11) Cobalt-precorrin 7 => Cobalt-precorrin 8. Cobalt-precorrin 7 + S-Adenosyl-L-methionine <=> Cobalt-precorrin 8 + S-Adenosyl-L-homocysteine (R07775, EC 2.1.1.289). Catalysed by cobalt-precorrin-7 (C5)-methyltransferase: cbiE (SEN2029).
(12) Cobalt-precorrin 8 <=> Cobyrinate (R05814, EC 5.4.99.60). Catalysed by precorrin-8X/cobalt-precorrin-8 methylmutase: cbiC (SEN2031).
(13) Cobyrinate => Cob(II)yrinate a,c diamide. Cobyrinate + 2 L-Glutamine + 2 ATP + 2 H2O <=> Cob(II)yrinate a,c diamide + 2 L-Glutamate + 2 ADP + 2 Orthophosphate (R05815, EC 6.3.5.11). Catalysed by cobyrinic acid a,c-diamide synthase: cbiA (SEN2033).

[Cobalamin biosynthesis, aerobic, uroporphyrinogen III => precorrin 2 => cobyrinate a,c-diamide (module M00925, partly present)]
(1) Uroporphyrinogen III => Precorrin 2. Reaction R03194 (cysG, hemX), as in step 6 of module M00846.
(2) Precorrin 2 => Precorrin 3A. S-Adenosyl-L-methionine + Precorrin 2 <=> S-Adenosyl-L-homocysteine + Precorrin 3A + H+ (R03948, EC 2.1.1.130). Catalysed by precorrin-2/cobalt-factor-2 C20-methyltransferase: cbiL.
(3) Precorrin 3A => Precorrin 3B. Reaction R05217. No gene is listed for this step.
(4) Precorrin 3B => Precorrin 4. S-Adenosyl-L-methionine + Precorrin 3B <=> S-Adenosyl-L-homocysteine + Precorrin 4 (R05180, EC 2.1.1.131). Catalysed by precorrin-3B C17-methyltransferase / cobalt-factor III methyltransferase: cbiH.
(5) Precorrin 4 => Precorrin 5. S-Adenosyl-L-methionine + Precorrin 4 <=> S-Adenosyl-L-homocysteine + Precorrin 5 (R05181, EC 2.1.1.133). Catalysed by precorrin-4/cobalt-precorrin-4 C11-methyltransferase: cbiF.
(6) Precorrin 5 => Precorrin 6X. Reaction R05219. No gene is listed for this step.
(7) Precorrin 6X => Precorrin 6Y. Precorrin 6Y + NADP+ <=> Precorrin 6X + NADPH + H+ (R05150, EC 1.3.1.54). Catalysed by precorrin-6A/cobalt-precorrin-6A reductase: cbiJ.
(8) Precorrin 6Y => Precorrin 8X. Reaction R05149. No gene is listed for this step.
(9) Precorrin 8X <=> Hydrogenobyrinate (R05177, EC 5.4.99.61). Catalysed by precorrin-8X/cobalt-precorrin-8 methylmutase: cbiC.
(10) Hydrogenobyrinate => Hydrogenobyrinate a,c diamide. Hydrogenobyrinate + 2 L-Glutamine + 2 ATP + 2 H2O <=> Hydrogenobyrinate a,c diamide + 2 Orthophosphate + 2 L-Glutamate + 2 ADP (R05224, EC 6.3.5.9). Catalysed by cobyrinic acid a,c-diamide synthase: cbiA.
(11) Hydrogenobyrinate a,c diamide => Cob(II)yrinate a,c diamide. Reaction R05227. No gene is listed for this step.

[C1-unit interconversion, prokaryotes (module M00140, partly present)]
(1) Tetrahydrofolate => 5,10-Methylenetetrahydrofolate. 5,10-Methylenetetrahydrofolate + Glycine + H2O <=> Tetrahydrofolate + L-Serine (R00945, EC 2.1.2.1). Catalysed by glycine hydroxymethyltransferase: glyA (SEN2535), SEN3896.
(2) 5,10-Methylenetetrahydrofolate <=> 5,10-Methenyltetrahydrofolate. 5,10-Methylenetetrahydrofolate + NADP+ <=> 5,10-Methenyltetrahydrofolate + NADPH (R01220, EC 1.5.1.5). Catalysed by methylenetetrahydrofolate dehydrogenase (NADP+) / methenyltetrahydrofolate cyclohydrolase: folD (SEN0523).
(3) 5,10-Methenyltetrahydrofolate <=> 10-Formyltetrahydrofolate. 5,10-Methenyltetrahydrofolate + H2O <=> 10-Formyltetrahydrofolate + H+ (R01655, EC 3.5.4.9). Catalysed by methylenetetrahydrofolate dehydrogenase (NADP+) / methenyltetrahydrofolate cyclohydrolase: folD.
(4) 10-Formyltetrahydrofolate => Tetrahydrofolate. Reaction R00943. No gene is listed for this step.

[Further reactions]
* Coproporphyrin III => Fe-coproporphyrin III. Fe-coproporphyrin III + 2 H+ <=> Coproporphyrin III + Fe2+ (R11329, EC 4.99.1.9). Catalysed by protoporphyrin/coproporphyrin ferrochelatase: hemH.
* D-Fructose 6-phosphate => D-Mannose 6-phosphate. D-Mannose 6-phosphate <=> D-Fructose 6-phosphate (R00772, EC 5.3.1.8). Catalysed by mannose-6-phosphate isomerase: manA (SEN1582).
* D-Glucose 1-phosphate => UDP-glucose. UTP + D-Glucose 1-phosphate <=> Diphosphate + UDP-glucose (R00289, EC 2.7.7.9). Catalysed by UTP--glucose-1-phosphate uridylyltransferase: galU (SEN1284), galF (SEN2094).
* UDP-glucose => UDP-glucuronate. UDP-glucose + H2O + 2 NAD+ <=> UDP-glucuronate + 2 NADH + 2 H+ (R00286, EC 1.1.1.22). Catalysed by UDPglucose 6-dehydrogenase: udg (SEN2079).
* 8-Amino-7-(carboxyamino)nonanoate => Dethiobiotin. 8-Amino-7-(carboxyamino)nonanoate + ATP <=> Dethiobiotin + ADP + Orthophosphate (R12934, EC 6.3.3.3). Catalysed by dethiobiotin synthetase: bioD, ynfK.
* Chorismate => 4-Amino-4-deoxychorismate. Chorismate + L-Glutamine <=> 4-Amino-4-deoxychorismate + L-Glutamate (R01716, EC 2.6.1.85). Catalysed by para-aminobenzoate synthetase component II: pabA (SEN3296); para-aminobenzoate synthetase component I: pabB (SEN1213).
* 4-Amino-4-deoxychorismate => 4-Aminobenzoate. 4-Amino-4-deoxychorismate <=> 4-Aminobenzoate + Pyruvate (R05553, EC 4.1.3.38). Catalysed by 4-amino-4-deoxychorismate lyase: pabC (SEN1851).
* Phylloquinone => Phylloquinol. Phylloquinone + NADH + H+ <=> Phylloquinol + NAD+ (R03816, EC 1.6.5.2). Catalysed by NAD(P)H dehydrogenase (quinone): wraB (SEN0983); NAD(P)H dehydrogenase (quinone): ytfG (SEN4169).
* Heme => Heme O. Heme + H2O + trans,trans-Farnesyl diphosphate <=> Heme O + Diphosphate (R07411, EC 2.5.1.141). Catalysed by heme o synthase: cyoE (SEN0421).
* GTP => 7,8-Dihydroneopterin 3'-triphosphate. GTP + H2O <=> 7,8-Dihydroneopterin 3'-triphosphate + Formate (R00424, EC 3.5.4.16). Catalysed by GTP cyclohydrolase IA: folE.
* 7,8-Dihydroneopterin 3'-triphosphate => 6-Pyruvoyltetrahydropterin. 7,8-Dihydroneopterin 3'-triphosphate <=> 6-Pyruvoyltetrahydropterin + Triphosphate (R04286, EC 4.2.3.12). Catalysed by 6-pyruvoyltetrahydropterin/6-carboxytetrahydropterin synthase: ptpS (SEN2788).
* 4-Methyl-5-(2-phosphooxyethyl)thiazole + 4-Amino-5-hydroxymethyl-2-methylpyrimidine diphosphate => Thiamin monophosphate. 4-Amino-5-hydroxymethyl-2-methylpyrimidine diphosphate + 4-Methyl-5-(2-phosphooxyethyl)thiazole <=> Diphosphate + Thiamin monophosphate (R03223, EC 2.5.1.3). Catalysed by thiamine-phosphate pyrophosphorylase: thiE.
* Menaquinone => Menaquinol. Menaquinone + H+ + NADH <=> Menaquinol + NAD+ (R02964, EC 1.6.5.2). Catalysed by NAD(P)H dehydrogenase (quinone): wraB; NAD(P)H dehydrogenase (quinone): ytfG.
* NAD+ => NADP+. ATP + NAD+ <=> ADP + NADP+ (R00104, EC 2.7.1.23). Catalysed by NAD+ kinase: yfjB (SEN2603).
* 6-Hydroxymethyl-7,8-dihydropterin diphosphate => N-[(7,8-Dihydropterin-6-yl)methyl]-4-(beta-D-ribofuranosyl)aniline 5'-phosphate. 6-Hydroxymethyl-7,8-dihydropterin diphosphate + 4-(beta-D-Ribofuranosyl)aniline 5'-phosphate <=> N-[(7,8-Dihydropterin-6-yl)methyl]-4-(beta-D-ribofuranosyl)aniline 5'-phosphate + Diphosphate (R10339, EC 2.5.1.105). Catalysed by 7,8-dihydropterin-6-yl-methyl-4-(beta-D-ribofuranosyl)aminobenzene 5'-phosphate synthase: SEN2789.
* Dihydrofolate <=> Folate. Dihydrofolate + NAD+ <=> Folate + NADH + H+ (R02235, EC 1.5.1.3). Catalysed by dihydrofolate reductase: folA.
* Folate => Tetrahydrofolate. Tetrahydrofolate + 2 NAD+ <=> Folate + 2 NADH + 2 H+ (R00937, EC 1.5.1.3). Catalysed by dihydrofolate reductase: folA.
* Tetrahydrofolate <=> THF-L-glutamate. ATP + Tetrahydrofolate + L-Glutamate <=> ADP + Orthophosphate + THF-L-glutamate (R00942, EC 6.3.2.17). Catalysed by dihydrofolate synthase / folylpolyglutamate synthase: folC.
* Folate => Tetrahydrofolate. Tetrahydrofolate + 2 NADP+ <=> Folate + 2 NADPH + 2 H+ (R00940, EC 1.5.1.3). Catalysed by dihydrofolate reductase: folA.
* Dihydrofolate <=> Folate. Dihydrofolate + NADP+ <=> Folate + NADPH + H+ (R02236, EC 1.5.1.3). Catalysed by dihydrofolate reductase: folA.
* 4-Amino-5-hydroxymethyl-2-methylpyrimidine => 4-Amino-2-methyl-5-(phosphooxymethyl)pyrimidine. ATP + 4-Amino-5-hydroxymethyl-2-methylpyrimidine <=> ADP + 4-Amino-2-methyl-5-(phosphooxymethyl)pyrimidine (R03471, EC 2.7.1.49). Catalysed by hydroxymethylpyrimidine/phosphomethylpyrimidine kinase: thiD.
* 5-(2-Hydroxyethyl)-4-methylthiazole => 4-Methyl-5-(2-phosphooxyethyl)thiazole. ATP + 5-(2-Hydroxyethyl)-4-methylthiazole <=> ADP + 4-Methyl-5-(2-phosphooxyethyl)thiazole (R04448, EC 2.7.1.50). Catalysed by hydroxyethylthiazole kinase: thiM (SEN2143).
* Enzyme N6-(dihydrolipoyl)lysine <=> Enzyme N6-(lipoyl)lysine. Enzyme N6-(dihydrolipoyl)lysine + NAD+ <=> Enzyme N6-(lipoyl)lysine + NADH + H+ (R07618, EC 1.8.1.4). Catalysed by dihydrolipoyl dehydrogenase: lpdA (SEN0158).
* Pyridoxal <=> Pyridoxal phosphate. ATP + Pyridoxal <=> ADP + Pyridoxal phosphate (R00174, EC 2.7.1.35). Catalysed by pyridoxine kinase: pdxY (SEN1597), pdxK (SEN2416).
* L-Methionine => S-Adenosyl-L-methionine. Orthophosphate + Diphosphate + S-Adenosyl-L-methionine <=> ATP + L-Methionine + H2O (R00177, EC 2.5.1.6). Catalysed by S-adenosylmethionine synthetase: metK (SEN2933).
* Nicotinamide => Nicotinate. Nicotinamide + H2O <=> Nicotinate + Ammonia (R01268, EC 3.5.1.19). Catalysed by nicotinamidase/pyrazinamidase: pncA (SEN1750).
* Nicotinate => Nicotinate D-ribonucleotide. Nicotinate D-ribonucleotide + Diphosphate + ADP + Orthophosphate <=> Nicotinate + 5-Phospho-alpha-D-ribose 1-diphosphate + ATP + H2O + H+ (R01724, EC 6.3.4.21). Catalysed by nicotinate phosphoribosyltransferase: pncB (SEN0908).
* Cob(I)alamin => Cobamide coenzyme. ATP + Cob(I)alamin <=> Triphosphate + Cobamide coenzyme (R01492, EC 2.5.1.154, 2.5.1.17). Catalysed by ethanolamine utilization cobalamin adenosyltransferase: eutT (SEN2447); cob(I)alamin adenosyltransferase: btuR.
* Pyridoxine <=> Pyridoxine phosphate. ATP + Pyridoxine <=> ADP + Pyridoxine phosphate (R01909, EC 2.7.1.35). Catalysed by pyridoxine kinase: pdxY, pdxK.
* L-Cysteine => [Enzyme]-S-sulfanylcysteine. [Enzyme]-cysteine + L-Cysteine <=> [Enzyme]-S-sulfanylcysteine + L-Alanine (R07460, EC 2.8.1.7). Catalysed by cysteine desulfurase: nifS (SEN2523).
* Octanoic acid => [Lipoyl-carrier protein E2]-N6-octanoyl-L-lysine. ATP + Octanoic acid + Lipoyl-carrier protein E2 <=> [Lipoyl-carrier protein E2]-N6-octanoyl-L-lysine + AMP + Diphosphate (R12429, EC 6.3.1.20). Catalysed by lipoate---protein ligase: lplA (SEN4332).
* 7,8-Dihydrobiopterin => Tetrahydrobiopterin. Tetrahydrobiopterin + NADP+ <=> 7,8-Dihydrobiopterin + NADPH + H+ (R11765, EC 1.5.1.3). Catalysed by dihydrofolate reductase: folA.
* THF-polyglutamate <=> THF-polyglutamate. ATP + THF-polyglutamate(n) + L-Glutamate <=> ADP + Orthophosphate + THF-polyglutamate(n+1) (R04241, EC 6.3.2.17). Catalysed by dihydrofolate synthase / folylpolyglutamate synthase: folC.

[Other genes on the map]
* yhbT (SEN3108): conserved hypothetical protein [K24843]

[Modules complete in this genome]
* Riboflavin biosynthesis, plants and bacteria, GTP => riboflavin/FMN/FAD (M00125)
* Tetrahydrofolate biosynthesis, GTP => THF (M00126)
* Thiamine biosynthesis, prokaryotes, AIR (+ DXP/tyrosine) => TMP/TPP (M00127)
* Adenine ribonucleotide biosynthesis, IMP => ADP,ATP (M00049)
* De novo pyrimidine biosynthesis, glutamine (+ PRPP) => UMP (M00051)
* Pyrimidine ribonucleotide biosynthesis, UMP => UDP/UTP,CDP/CTP (M00052)
* NAD biosynthesis, aspartate => quinolinate => NAD (M00115)
* Menaquinone biosynthesis, chorismate (+ polyprenyl-PP) => menaquinol (M00116)
* Ubiquinone biosynthesis, prokaryotes, chorismate (+ polyprenyl-PP) => ubiquinol (M00117)
* Glutathione biosynthesis, glutamate => glutathione (M00118)
* Pantothenate biosynthesis, valine/L-aspartate => pantothenate (M00119)
* Coenzyme A biosynthesis, pantothenate => CoA (M00120)
* Heme biosynthesis, plants and bacteria, glutamate => heme (M00121)
* Cobalamin biosynthesis, cobyrinate a,c-diamide => cobalamin (M00122)
* Biotin biosynthesis, pimeloyl-ACP/CoA => biotin (M00123)
* Pyridoxal phosphate biosynthesis, erythrose-4P => pyridoxal-P (M00124)
* Pimeloyl-ACP biosynthesis, BioC-BioH pathway, malonyl-ACP => pimeloyl-ACP (M00572)
* Siroheme biosynthesis, glutamyl-tRNA => siroheme (M00846)
* Lipoic acid biosynthesis, plants and bacteria, octanoyl-ACP => dihydrolipoyl-E2/H (M00881)
* Molybdenum cofactor biosynthesis, GTP => molybdenum cofactor (M00880)
* Ubiquinone biosynthesis, O2-independent, prokaryotes, chorismate (+ polyprenyl-PP) => ubiquinol (M00989)
